One subsystem of KBase model GCF_000327045.1, a genome-scale metabolic model of Thioflavicoccus mobilis 8321: 5 reactions and 14 genes.
The model file names no subsystems; reactions are grouped by the subsystem or pathway that their identifiers have in BiGG, VMH, KEGG or MetaCyc, so a group may be only a fragment of its pathway.

1. ATP:D-ribulose-5-phosphate 1-phosphotransferase, EC 2.7.1.19
   ATP + D-Ribulose5-phosphate ⇌ ADP + H+ + D-Ribulose 1,5-bisphosphate  (cytosol)
   Genes: THIMO_RS03190

2. 3-phospho-D-glycerate carboxy-lyase (dimerizing; D-ribulose-1,5-bisphosphate-forming), EC 4.1.1.39
   H2O + CO2 + D-Ribulose 1,5-bisphosphate ⇌ 2 H+ + 2 3-Phosphoglycerate  (cytosol)
   Genes: THIMO_RS15900 or (THIMO_RS14015 and THIMO_RS03675) or (THIMO_RS03680 and THIMO_RS14020)

3. Sedoheptulose 1,7-bisphosphate D-glyceraldehyde-3-phosphate-lyase, EC 4.1.2.-, 4.1.2.13
   Sedoheptulose 1,7-bisphosphate ⇌ Glycerone-phosphate + D-Erythrose4-phosphate  (cytosol)
   Genes: (THIMO_RS01860 and THIMO_RS10410) or THIMO_RS15160

4. D-Fructose 6-phosphate:D-glyceraldehyde-3-phosphate glycolaldehyde transferase, EC 2.2.1.1
   D-fructose-6-phosphate + Glyceraldehyde3-phosphate ⇌ D-Xylulose5-phosphate + D-Erythrose4-phosphate  (cytosol)
   Genes: (THIMO_RS10430 and THIMO_RS07380) or THIMO_RS03690 or THIMO_RS03695

5. D-fructose-6-phosphate D-erythrose-4-phosphate-lyase (adding phosphate; acetyl-phosphate-forming), EC 4.1.2.22
   Phosphate + D-fructose-6-phosphate → H2O + Acetylphosphate + D-Erythrose4-phosphate  (cytosol)
   Genes: THIMO_RS09165

Subsystem: Carbon fixation in photosynthetic organisms